O-Antigen nucleotide sugar biosynthesis - Streptococcus pneumoniae ATCC 700669 (serotype 23F ST81 lineage)
KEGG pathway sne00541
Organism: Streptococcus pneumoniae ATCC 700669 (serotype 23F ST81 lineage) (Prokaryotes > Bacteria > Bacilli > Streptococcus)
Genes are placed on KEGG's reference pathway by orthology. The organism may not use every step.
Class: Metabolism > Glycan biosynthesis and metabolism

## dTDP-L-Rha biosynthesis, Glc-1P => dTDP-L-Rha (module M00793, complete in this genome)
1) D-Glucose 1-phosphate => dTDP-glucose. dTTP + D-Glucose 1-phosphate <=> Diphosphate + dTDP-glucose (R02328, EC 2.7.7.24). Catalysed by glucose-1-phosphate thymidylyltransferase: rmlA (SPN23F03330).
2) dTDP-glucose => dTDP-4-oxo-6-deoxy-D-glucose. dTDP-glucose <=> dTDP-4-oxo-6-deoxy-D-glucose + H2O (R06513, EC 4.2.1.46). Catalysed by dTDP-glucose 4,6-dehydratase: rmlB (SPN23F03350).
3) dTDP-4-oxo-6-deoxy-D-glucose <=> dTDP-4-dehydro-beta-L-rhamnose (R06514, EC 5.1.3.13). Catalysed by dTDP-4-dehydrorhamnose 3,5-epimerase: rmlC (SPN23F03340).
4) dTDP-4-dehydro-beta-L-rhamnose => dTDP-L-rhamnose. dTDP-L-rhamnose + NADP+ <=> dTDP-4-dehydro-beta-L-rhamnose + NADPH + H+ (R02777, EC 1.1.1.133). Catalysed by dTDP-4-dehydrorhamnose reductase: rmlD (SPN23F03360).

## UDP-D-FucNAc4N biosynthesis, UDP-GlcNAc => UDP-D-FucNAc4N (module M01037, complete in this genome)
1) UDP-N-acetyl-alpha-D-glucosamine => UDP-2-acetamido-4-dehydro-2,6-dideoxyglucose. UDP-N-acetyl-alpha-D-glucosamine <=> UDP-2-acetamido-4-dehydro-2,6-dideoxyglucose + H2O (R10266, EC 4.2.1.135). Catalysed by UDP-N-acetylglucosamine 4,6-dehydratase: SPN23F01140.
2) UDP-2-acetamido-4-dehydro-2,6-dideoxyglucose => UDP-2-acetamido-4-amino-2,4,6-trideoxy-D-galactose. UDP-2-acetamido-4-dehydro-2,6-dideoxyglucose + L-Glutamate <=> UDP-2-acetamido-4-amino-2,4,6-trideoxy-D-galactose + 2-Oxoglutarate (R13442, EC 2.6.1.-). Catalysed by UDP-4-amino-4,6-dideoxy-N-acetyl-beta-L-altrosamine / UDP-2-acetamido-4-dehydro-2,6-dideoxyglucose transaminase: SPN23F18530.

## Further reactions
UDP-glucose => UDP-glucuronate. UDP-glucose + H2O + 2 NAD+ <=> UDP-glucuronate + 2 NADH + 2 H+ (R00286, EC 1.1.1.22). Catalysed by UDPglucose 6-dehydrogenase: ugd (SPN23F01500).
N-Acetylneuraminate => N-Acetyl-D-mannosamine. N-Acetylneuraminate <=> N-Acetyl-D-mannosamine + Pyruvate (R01811, EC 4.1.3.3). Catalysed by N-acetylneuraminate lyase: nanA (SPN23F12210), nanH (SPN23F16770).
D-Glucose 1-phosphate <=> UDP-glucose. UTP + D-Glucose 1-phosphate <=> Diphosphate + UDP-glucose (R00289, EC 2.7.7.9). Catalysed by UTP--glucose-1-phosphate uridylyltransferase: hasC (SPN23F21170).
N-Acetyl-alpha-D-glucosamine 1-phosphate => UDP-N-acetyl-alpha-D-glucosamine. UTP + N-Acetyl-alpha-D-glucosamine 1-phosphate <=> Diphosphate + UDP-N-acetyl-alpha-D-glucosamine (R00416, EC 2.7.7.23). Catalysed by bifunctional UDP-N-acetylglucosamine pyrophosphorylase / glucosamine-1-phosphate N-acetyltransferase: gcaD (SPN23F09130).

## Modules complete in this genome
dTDP-L-Rha biosynthesis, Glc-1P => dTDP-L-Rha (M00793)
UDP-D-FucNAc4N biosynthesis, UDP-GlcNAc => UDP-D-FucNAc4N (M01037)
